Alanine, aspartate and glutamate metabolism in an organism or community that the file does not name
Subsystem of S78_minglc_871_04-11-2021 (andreas-wagner-uzh/community-assembly-2022), a genome-scale metabolic model of an organism or community that the file does not name. It holds 3 reactions.
The model file names no subsystems; reactions are grouped by the subsystem or pathway that their identifiers have in BiGG, VMH, KEGG or MetaCyc, so a group may be only a fragment of its pathway.

- Acetyl-CoA + L-Aspartate => CoA + N-Acetyl-L-aspartate in the cytosol. Acetyl-CoA:L-aspartate N-acetyltransferase, no gene assigned.
- H2O + NADP + L-Glutamate <=> NADPH + NH3 + 2-Oxoglutarate + H+ in the cytosol. L-Glutamate:NADP+ oxidoreductase (deaminating), no gene assigned.
- H2O + O2 + D-Aspartate => NH3 + H2O2 + Oxaloacetate in the cytosol. D-Aspartate:oxygen oxidoreductase (deaminating), no gene assigned.